# Cardiolipin Biosynthesis CL(14:0/22:6(4Z,7Z,10Z,13Z,16Z,19Z)/16:1(9Z)/18:0) (SMP0661881)

Organism: Rattus norvegicus
Category: Metabolite Pathway / Metabolic
Propagated by homology from SMP0221363

## Description
Cardiolipin (CL) is an important component of the inner mitochondrial membrane where it constitutes about 20% of the total lipid composition. It is essential for the optimal function of numerous enzymes that are involved in mitochondrial energy metabolism (Wikipedia). Cardiolipin biosynthesis occurs mainly in the mitochondria, but there also exists an alternative synthesis route for CDP-diacylglycerol that takes place in the endoplasmic reticulum. This second route may supplement this pathway. All membrane-localized enzymes are coloured dark green in the image. First, dihydroxyacetone phosphate (or glycerone phosphate) from glycolysis is used by the cytosolic enzyme glycerol-3-phosphate dehydrogenase [NAD(+)] to synthesize sn-glycerol 3-phosphate. Second, the mitochondrial outer membrane enzyme glycerol-3-phosphate acyltransferase esterifies an acyl-group to the sn-1 position of sn-glycerol 3-phosphate to form 1-acyl-sn-glycerol 3-phosphate (lysophosphatidic acid or LPA). Third, the enzyme 1-acyl-sn-glycerol-3-phosphate acyltransferase converts LPA into phosphatidic acid (PA or 1,2-diacyl-sn-glycerol 3-phosphate) by esterifying an acyl-group to the sn-2 position of the glycerol backbone. PA is then transferred to the inner mitochondrial membrane to continue cardiolipin synthesis. Fourth, magnesium-dependent phosphatidate cytidylyltransferase catalyzes the conversion of PA into CDP-diacylglycerol. Fifth, CDP-diacylglycerol--glycerol-3-phosphate 3-phosphatidyltransferase synthesizes phosphatidylglycerophosphate (PGP). Sixth, phosphatidylglycerophosphatase and protein-tyrosine phosphatase dephosphorylates PGP to form phosphatidylglycerol (PG). Last, cardiolipin synthase catalyzes the synthesis of cardiolipin by transferring a phosphatidyl group from a second CDP-diacylglycerol to PG. It requires a divalent metal cation cofactor.

## References
PMID 15057822, PMID 22673903, PMID 15489334, PMID 15632090